Cardiolipin Biosynthesis CL(22:5(7Z,10Z,13Z,16Z,19Z)/16:0/16:1(9Z)/16:0) (SMP0234029)

Organism: Homo sapiens
Category: Metabolite Pathway / Metabolic

Reactions among these elements
1. Cytidine triphosphate + PA(22:5(7Z,10Z,13Z,16Z,19Z)/16:0) => Pyrophosphate + CDP-DG(22:5(7Z,10Z,13Z,16Z,19Z)/16:0); catalysed by Phosphatidate cytidylyltransferase 2 (CDS2)
2. Dihydroxyacetone phosphate + NADH => Glycerol 3-phosphate + NAD; catalysed by Glycerol-3-phosphate dehydrogenase [NAD(+)], cytoplasmic (GPD1)
3. CDP-DG(22:5(7Z,10Z,13Z,16Z,19Z)/16:0) + Glycerol 3-phosphate => PGP(22:5(7Z,10Z,13Z,16Z,19Z)/16:0) + Cytidine monophosphate; catalysed by CDP-diacylglycerol--glycerol-3-phosphate 3-phosphatidyltransferase, mitochondrial (PGS1)
4. Clupanodonoyl-CoA + Glycerol 3-phosphate => Coenzyme A + LysoPA(22:5(7Z,10Z,13Z,16Z,19Z)/0:0); catalysed by Glycerol-3-phosphate acyltransferase (GPAM)

Proteins
Glycerol-3-phosphate dehydrogenase [NAD(+)], cytoplasmic (GPD1, P21695); 1-Acyl-sn-glycerol-3-phosphate acyltransferase epsilon (AGPAT5, Q9NUQ2); Phosphatidate cytidylyltransferase 2 (CDS2, O95674); CDP-diacylglycerol--glycerol-3-phosphate 3-phosphatidyltransferase, mitochondrial (PGS1, Q32NB8); Phosphatidylglycerophosphatase and protein-tyrosine phosphatase 1 (PTPMT1, Q8WUK0); Cardiolipin synthase (CRLS1, Q9UJA2); Glycerol-3-phosphate acyltransferase

Genes in the diagram
GPAM

Metabolites
CDP-DG(16:1(9Z)/16:0); CDP-DG(22:5(7Z,10Z,13Z,16Z,19Z)/16:0); Clupanodonoyl-CoA; Coenzyme A; Cytidine monophosphate; Cytidine triphosphate; Dihydroxyacetone phosphate; Glycerol 3-phosphate; Hydrogen Ion; LysoPA(22:5(7Z,10Z,13Z,16Z,19Z)/0:0); NAD; NADH; PA(22:5(7Z,10Z,13Z,16Z,19Z)/16:0); PG(16:0/16:0); PGP(22:5(7Z,10Z,13Z,16Z,19Z)/16:0); Phosphate; Pyrophosphate; Water

Summary
Cardiolipin (CL) is an important component of the inner mitochondrial membrane where it constitutes about 20% of the total lipid composition. It is essential for the optimal function of numerous enzymes that are involved in mitochondrial energy metabolism (Wikipedia). Cardiolipin biosynthesis occurs mainly in the mitochondria, but there also exists an alternative synthesis route for CDP-diacylglycerol that takes place in the endoplasmic reticulum. This second route may supplement this pathway. All membrane-localized enzymes are coloured dark green in the image. First, dihydroxyacetone phosphate (or glycerone phosphate) from glycolysis is used by the cytosolic enzyme glycerol-3-phosphate dehydrogenase [NAD(+)] to synthesize sn-glycerol 3-phosphate. Second, the mitochondrial outer membrane enzyme glycerol-3-phosphate acyltransferase esterifies an acyl-group to the sn-1 position of sn-glycerol 3-phosphate to form 1-acyl-sn-glycerol 3-phosphate (lysophosphatidic acid or LPA). Third, the enzyme 1-acyl-sn-glycerol-3-phosphate acyltransferase converts LPA into phosphatidic acid (PA or 1,2-diacyl-sn-glycerol 3-phosphate) by esterifying an acyl-group to the sn-2 position of the glycerol backbone. PA is then transferred to the inner mitochondrial membrane to continue cardiolipin synthesis. Fourth, magnesium-dependent phosphatidate cytidylyltransferase catalyzes the conversion of PA into CDP-diacylglycerol. Fifth, CDP-diacylglycerol--glycerol-3-phosphate 3-phosphatidyltransferase synthesizes phosphatidylglycerophosphate (PGP). Sixth, phosphatidylglycerophosphatase and protein-tyrosine phosphatase dephosphorylates PGP to form phosphatidylglycerol (PG). Last, cardiolipin synthase catalyzes the synthesis of cardiolipin by transferring a phosphatidyl group from a second CDP-diacylglycerol to PG. It requires a divalent metal cation cofactor.

References
PMID 16678169, PMID 21173190, PMID 22409430, PMID 18238778, PMID 24549054, PMID 7772607, PMID 14702039, PMID 17974005